Lactobacillus plantarum strain RI-146 (Tjmoutinho/Lactobacillus): Starch and sucrose metabolism
Organism: Lactiplantibacillus plantarum
11 reactions and 17 genes.
The model file names no subsystems; reactions are grouped by the subsystem or pathway that their identifiers have in BiGG, VMH, KEGG or MetaCyc, so a group may be only a fragment of its pathway.

1. ATP:alpha-D-glucose-1-phosphate adenylyltransferase, EC 2.7.7.27
   ATP + Glucose-1-phosphate <-> PPi + ADPglucose  (cytosol)
   Genes: 1590_._378_._peg_._98 and 1590_._378_._peg_._99

2. alpha,alpha-Trehalose:orthophosphate beta-D-glucosyltransferase, EC 2.4.1.64
   Phosphate + TRHL <-> D-Glucose + beta-D-Glucose 1-phosphate  (cytosol)
   Genes: 1590_._378_._peg_._1310 or 1590_._378_._peg_._750

3. Maltose:phosphate 1-beta-D-glucosyltransferase, EC 2.4.1.8
   Phosphate + Maltose <-> D-Glucose + beta-D-Glucose 1-phosphate  (cytosol)
   Genes: 1590_._378_._peg_._1310 or 1590_._378_._peg_._750

4. alpha,alpha-Trehalose-6-phosphate phosphoglucohydrolase, EC 3.2.1.122, 3.2.1.93
   H2O + Trehalose 6-phosphate <-> D-Glucose + D-glucose-6-phosphate  (cytosol)
   Genes: 1590_._378_._peg_._1375

5. Maltodextrin glucosidase (maltotriose), EC 2.4.1.8, 3.2.1.20
   H2O + Amylotriose <-> D-Glucose + Maltose  (cytosol)
   Genes: 1590_._378_._peg_._1303 or 1590_._378_._peg_._1318 or 1590_._378_._peg_._1321 or 1590_._378_._peg_._175

6. maltose glucohydrolase, EC 3.2.1.20
   H2O + Maltose -> 2 D-Glucose  (cytosol)
   Genes: (1590_._378_._peg_._1303 or 1590_._378_._peg_._1318 or 1590_._378_._peg_._1321 or 1590_._378_._peg_._175) or 1590_._378_._peg_._1939 or 1590_._378_._peg_._171

7. beta-D-Glucose 1-phosphate 1,6-phosphomutase, EC 5.4.2.6
   beta-D-Glucose 1-phosphate <-> beta-D-Glucose 6-phosphate  (cytosol)
   Genes: (1590_._378_._peg_._55 or 1590_._378_._peg_._92) or (1590_._378_._peg_._55 or 1590_._378_._peg_._92)

8. cellobiose glucohydrolase, EC 3.2.1.21
   H2O + CELB -> 2 beta-D-Glucose  (cytosol)
   Genes: 1590_._378_._peg_._173

9. 3-phospho-D-glyceroyl-phosphate:alpha-D-glucose-1-phosphate 6-phosphotransferase, EC 2.7.1.106
   H+ + Glucose-1-phosphate + 1,3-Bisphospho-D-glycerate <-> 3-Phosphoglycerate + alpha-D-glucose-1,6-biphosphate  (cytosol)
   Genes: 1590_._378_._peg_._3014

10. Maltose-6'-phosphate 6-phosphoglucohydrolase, EC 3.2.1.122
   H2O + maltose-6-phosphate -> D-Glucose + D-glucose-6-phosphate  (cytosol)
   Genes: 1590_._378_._peg_._178 or 1590_._378_._peg_._182

11. cellobiose glucohydrolase, EC 3.2.1.21, 3.2.1.74
   H2O + CELB -> 2 D-Glucose  (cytosol)
   Genes: 1590_._378_._peg_._173

Genes: 1590_._378_._peg_._1303, 1590_._378_._peg_._1318, 1590_._378_._peg_._1321, 1590_._378_._peg_._175, 1590_._378_._peg_._1939, 1590_._378_._peg_._171, 1590_._378_._peg_._98, 1590_._378_._peg_._99, 1590_._378_._peg_._1310, 1590_._378_._peg_._750, 1590_._378_._peg_._173, 1590_._378_._peg_._3014, 1590_._378_._peg_._55, 1590_._378_._peg_._92, 1590_._378_._peg_._1375, 1590_._378_._peg_._178, 1590_._378_._peg_._182